iaz_sbml3 (SystemsBioinformatics/cbmpy): Alternate Carbon Metabolism
Organism: Saccharomyces cerevisiae S288C
37 reactions and 56 genes.
The model file names no subsystems; reactions are grouped by the subsystem or pathway that their identifiers have in BiGG, VMH, KEGG or MetaCyc, so a group may be only a fragment of its pathway.

1. UDPglucose hexose 1 phosphate uridylyltransferase, EC 2.7.7.12
   alpha D Galactose 1 phosphate + UDPglucose ⇌ D Glucose 1 phosphate + UDPgalactose  (cytosol)
   Genes: GAL7

2. phosphoglucomutase, EC 5.4.2.2, 5.4.2.5, 5.4.2.8
   D Glucose 1 phosphate ⇌ D Glucose 6 phosphate  (cytosol)
   Genes: PGM1 or PGM2 or PRM15

3. alpha alpha trehalose phosphate synthase UDP forming, EC 2.4.1.15
   D Glucose 6 phosphate + UDPglucose → H + alpha alpha Trehalose 6 phosphate + UDP  (cytosol)
   Genes: (TPS1 and TPS2 and TSL1) or (TPS1 and TPS2 and TPS3)

4. trehalose phosphatase, EC 3.1.3.12
   H2O + alpha alpha Trehalose 6 phosphate → Phosphate + Trehalose  (cytosol)
   Genes: (TPS1 and TPS2 and TSL1) or (TPS1 and TPS2 and TPS3)

5. alpha alpha trehalase, EC 3.2.1.28
   H2O + Trehalose → 2 D Glucose  (cytosol)
   Genes: NTH1 or NTH2

6. UDPglucose 4 epimerase, EC 5.1.3.2
   UDPglucose ⇌ UDPgalactose  (cytosol)
   Genes: GAL10

7. Acetaldehyde condensation
   2 Acetaldehyde → R Acetoin  (cytosol)
   Genes: PDC1 or PDC6 or PDC5

8. 1 6 beta glucan synthase
   UDPglucose → 1 6 beta D Glucan + H + UDP  (cytosol)
   Genes: KRE6 or SKN1

9. Taurine dioxygenase, EC 1.14.11.17
   2 Oxoglutarate + O2 + Taurine → Aminoacetaldehyde + CO2 + H + Sulfite + Succinate  (cytosol)
   Genes: JLP1

10. hexokinase D mannoseATP, EC 2.7.1.1, 2.7.1.7
   ATP + D Mannose → ADP + H + D Mannose 6 phosphate  (cytosol)
   Genes: HXK1 or HXK2

11. mannose 6 phosphate isomerase, EC 5.3.1.8
   D Mannose 6 phosphate ⇌ D Fructose 6 phosphate  (cytosol)
   Genes: PMI40

12. phosphomannomutase, EC 5.4.2.8
   D Mannose 1 phosphate ⇌ D Mannose 6 phosphate  (cytosol)
   Genes: SEC53

13. D lactate dehydrogenase cytosolicmitochondrial
   D Lactate [cytosol] + 2 Ferricytochrome c [mitochondria] → Pyruvate [cytosol] + 2 Ferrocytochrome c [mitochondria]
   Genes: (CYC1 and DLD1) or (CYC7 and DLD1) or (CYC1 and DLD3) or (CYC7 and DLD3)

14. adenosine hydrolase, EC 3.2.2.1, 3.2.2.7, 3.2.2.8
   Adenosine + H2O → Adenine + D Ribose  (cytosol)
   Genes: URH1

15. ribokinase, EC 2.7.1.15
   ATP + D Ribose → ADP + H + alpha D Ribose 5 phosphate  (cytosol)
   Genes: RBK1

16. phosphopentomutase, EC 5.4.2, 5.4.2.2, 5.4.2.7
   alpha D Ribose 1 phosphate ⇌ alpha D Ribose 5 phosphate  (cytosol)
   Genes: PGM1 or PGM2

17. Deoxyribokinase, EC 2.7.1.15
   ATP + Deoxyribose → 2 Deoxy D ribose 5 phosphate + ADP + H  (cytosol)
   Genes: RBK1

18. Phosphofructokinase, EC 2.7.1.11, 2.7.1.144, 2.7.1.56
   ATP + D Tagatose 6 phosphate → ADP + H + D Tagatose 1 6 biphosphate  (cytosol)
   Genes: PFK1 and PFK2

19. 1 3 beta glucan synthase
   UDPglucose → 1 3 beta D Glucan + H + UDP  (cytosol)
   Genes: (ELO2 and GSC2 and GAS1) or (ELO2 and GSC2 and GAS2) or (ELO2 and GSC2 and GAS3) or (ELO2 and GSC2 and GAS4) or (ELO2 and GSC2 and GAS5) or (ELO2 and FKS1 and GAS1) or (ELO2 and FKS1 and GAS2) or (ELO2 and FKS1 and GAS3) or (ELO2 and FKS1 and GAS4) or (ELO2 and FKS1 and GAS5) or (ELO3 and GSC2 and GAS1) or (ELO3 and GSC2 and GAS2) or (ELO3 and GSC2 and GAS3) or (ELO3 and GSC2 and GAS4) or (ELO3 and GSC2 and GAS5) or (ELO3 and FKS1 and GAS1) or (ELO3 and FKS1 and GAS2) or (ELO3 and FKS1 and GAS3) or (ELO3 and FKS1 and GAS4) or (ELO3 and FKS1 and GAS5)

20. L sorbitol dehydrogenase L sorbose producing, EC 1.1.1.14
   NAD+ + L Sorbitol → H + Nicotinamide adenine dinucleotide reduced + L Sorbose  (cytosol)
   Genes: SOR1

21. aldehyde dehydrogenase acetaldehyde NADP, EC 1.2.1.-, 1.2.1.4, 1.2.1.5
   Acetaldehyde + H2O + NADP+ → Acetate + 2 H + Nicotinamide adenine dinucleotide phosphate reduced  (cytosol)
   Genes: ALD6

22. alpha alpha trehalase vacuolar, EC 3.2.1.28
   H2O + Trehalose → 2 D Glucose  (vacuole)
   Genes: ATH1

23. glycogen starch synthase
   H2O + UDPglucose → 1 4 alpha D Glucosyl n + H + UDP  (cytosol)
   Genes: (GLG1 and GSY1) or (GLG2 and GSY1) or (GLG1 and GSY2) or (GLG2 and GSY2)

24. 1 4 alpha glucan branching enzyme
   1 4 alpha D Glucosyl n → glycogen + H2O  (cytosol)
   Genes: GLC3

25. glucan 1 4 alpha glucosidase
   glycogen + H2O → D Glucose  (cytosol)
   Genes: GDB1

26. fructose 1 phosphate kinase, EC 2.7.1.56
   ATP + D Fructose 1 phosphate → ADP + D Fructose 1 6 bisphosphate + H  (cytosol)

27. a galactosidase melibiose, EC 3.2.1.22
   H2O + Melibiose → D Galactose + D Glucose  (cytosol)
   Genes: YBR184W

28. glucosamine 6 phosphate deaminase, EC 3.5.99.6
   D Glucosamine 6 phosphate + H2O → D Fructose 6 phosphate + Ammonium  (cytosol)

29. 2 deoxyglucose 6 phosphatase, EC 3.1.3.68
   2 Deoxy D glucose 6 phosphate + H2O → 2 Deoxy D glucose + Phosphate  (cytosol)
   Genes: DOG1 or DOG2

30. lactaldehyde dehydrogenase, EC 1.2.1.22
   H2O + L Lactaldehyde + NAD+ → 2 H + L Lactate + Nicotinamide adenine dinucleotide reduced  (cytosol)

31. Endopolygalacturonase extracellular
   H2O + Pectin → D Galacturonate  (extra_organism)
   Genes: PGU1

32. hexokinase D fructoseATP, EC 2.7.1.1, 2.7.1.4
   ATP + D Fructose → ADP + D Fructose 6 phosphate + H  (cytosol)
   Genes: HXK1 or HXK2

33. glycogen synthase UDPGlc
   UDPglucose → glycogen + H + UDP  (cytosol)
   Genes: (GLG1 and GSY2) or (GLG1 and GSY1) or (GLG2 and GSY1) or (GLG2 and GSY2)

34. xylulokinase, EC 2.7.1.17
   ATP + D Xylulose → ADP + H + D Xylulose 5 phosphate  (cytosol)
   Genes: XKS1

35. glucan 1 4 alpha glucosidase vacuole
   glycogen + H2O → D Glucose  (vacuole)
   Genes: SGA1

36. glycerol 3 phosphatase, EC 3.1.3.2, 3.1.3.21
   Glycerol 3 phosphate + H2O → Glycerol + Phosphate  (cytosol)
   Genes: GPP2 or GPP1

37. glycerol kinase, EC 2.7.1.30
   ATP + Glycerol → ADP + Glycerol 3 phosphate + H  (cytosol)
   Genes: GUT1

Genes: GAL7, PGM1, PGM2, PRM15, GAL10, GPP2, GPP1, PDC1, PDC6, PDC5, KRE6, SKN1, PMI40, JLP1, HXK1, HXK2, CYC1, DLD1, CYC7, DLD3, URH1, SEC53, RBK1, PFK1, PFK2, ELO2, GSC2, GAS1, GAS2, GAS3, GAS4, GAS5, FKS1, ELO3, SOR1, NTH1, NTH2, ALD6, ATH1, GLG1, GSY1, GLG2, GSY2, GUT1, YBR184W, DOG1, DOG2, GLC3, PGU1, TPS1, TPS2, TSL1, TPS3, XKS1, GDB1, SGA1